One subsystem of Model Exported from COBRA Toolbox (Rimmi-K/chkn26), a genome-scale metabolic model of an organism or community that the file does not name: 7 reactions and 9 genes.
The model file names no subsystems; reactions are grouped by the subsystem or pathway that their identifiers have in BiGG, VMH, KEGG or MetaCyc, so a group may be only a fragment of its pathway.

1. Glutamate Decarboxylase, EC 4.1.1.15
   L-glutamate(1-) + H+ => 4-Aminobutanoate + CO2  (cytosol)
   Genes: G_395743 or G_395395

2. 4-aminobutyrate transaminase, reversible (mitochondrial), EC 2.6.1.19
   4-Aminobutanoate + 2-Oxoglutarate <=> L-glutamate(1-) + Succinic semialdehyde  (mitochondria)
   Genes: G_416642

3. glutamine synthetase, EC 6.3.1.2
   ATP + L-glutamate(1-) + Ammonium => ADP + L-glutamine + H+ + phosphate  (mitochondria)
   Genes: 369489 or G_417253

4. glutaminase (mitochondrial), EC 3.5.1.2
   L-glutamine + H2O => L-glutamate(1-) + Ammonium  (mitochondria)
   Genes: G_424043

5. carbamoyl-phosphate synthase (ammonia) (mitochondria, EC 6.3.4.16
   2 ATP + Bicarbonate + Ammonium => 2 ADP + Carbamoyl phosphate + 2 H+ + phosphate  (mitochondria)
   Genes: G_428994

6. 1-pyrroline-5-carboxylate dehydrogenase, mitochondrial, EC 1.2.1.88
   1-Pyrroline-5-carboxylate + 2 H2O + NAD+ => L-glutamate(1-) + H+ + NADH  (mitochondria)
   Genes: G_419467

7. glutathione oxidoreductase, EC 1.8.1.7
   Oxidized glutathione + H+ + NADPH => 2 Reduced glutathione + NADP+  (mitochondria)
   Genes: G_771783

Genes: 369489, G_417253, G_395743, G_395395, G_416642, G_424043, G_428994, G_419467, G_771783

Subsystem: Glutamate metabolism